# Galactose metabolism - Klebsiella pneumoniae subsp. pneumoniae 1084 (serotype K1)
KEGG pathway kpp00052
Organism: Klebsiella pneumoniae subsp. pneumoniae 1084 (serotype K1) (Prokaryotes > Bacteria > Enterobacteria > Klebsiella)
Projected from a reference pathway through KEGG orthologs, so not all of it need apply to this organism.
Class: Metabolism > Carbohydrate metabolism

[Galactose degradation, Leloir pathway, galactose => alpha-D-glucose-1P (module M00632, complete in this genome)]
1. D-Galactose <=> alpha-D-Galactose (R10619, EC 5.1.3.3). Catalysed by aldose 1-epimerase: A79E_3476.
2. alpha-D-Galactose => alpha-D-Galactose 1-phosphate. ATP + alpha-D-Galactose <=> ADP + alpha-D-Galactose 1-phosphate (R01092, EC 2.7.1.6). Catalysed by galactokinase: A79E_3475.
3. alpha-D-Galactose 1-phosphate + UDP-glucose <=> UDP-alpha-D-galactose + D-Glucose 1-phosphate. UDP-glucose + alpha-D-Galactose 1-phosphate <=> D-Glucose 1-phosphate + UDP-alpha-D-galactose (R00955, EC 2.7.7.12). Catalysed by UDPglucose--hexose-1-phosphate uridylyltransferase: A79E_3474.
4. UDP-alpha-D-galactose <=> UDP-glucose. UDP-glucose <=> UDP-alpha-D-galactose (R00291, EC 5.1.3.2). Catalysed by UDP-glucose 4-epimerase: A79E_3473.

[Galactonate degradation, De Ley-Doudoroff pathway, galactonate => glycerate-3P (module M00552, complete in this genome)]
1. D-Galactonate => 2-Dehydro-3-deoxy-D-galactonate. D-Galactonate <=> 2-Dehydro-3-deoxy-D-galactonate + H2O (R03033, EC 4.2.1.6). Catalysed by galactonate dehydratase: A79E_0011.
2. 2-Dehydro-3-deoxy-D-galactonate => 2-Dehydro-3-deoxy-6-phospho-D-galactonate. ATP + 2-Dehydro-3-deoxy-D-galactonate <=> ADP + 2-Dehydro-3-deoxy-6-phospho-D-galactonate (R03387, EC 2.7.1.58). Catalysed by 2-dehydro-3-deoxygalactonokinase: A79E_0009, A79E_4353.
3. 2-Dehydro-3-deoxy-6-phospho-D-galactonate => D-Glyceraldehyde 3-phosphate. 2-Dehydro-3-deoxy-6-phospho-D-galactonate <=> Pyruvate + D-Glyceraldehyde 3-phosphate (R01064, EC 4.1.2.21). Catalysed by 2-dehydro-3-deoxyphosphogalactonate aldolase: A79E_0010, A79E_4352.
4. D-Glyceraldehyde 3-phosphate => 3-Phospho-D-glyceroyl phosphate. D-Glyceraldehyde 3-phosphate + Orthophosphate + NAD+ <=> 3-Phospho-D-glyceroyl phosphate + NADH + H+ (R01061, EC 1.2.1.12). Catalysed by glyceraldehyde 3-phosphate dehydrogenase (phosphorylating): A79E_2735, A79E_2990.
5. 3-Phospho-D-glyceroyl phosphate => 3-Phospho-D-glycerate. ATP + 3-Phospho-D-glycerate <=> ADP + 3-Phospho-D-glyceroyl phosphate (R01512, EC 2.7.2.3). Catalysed by phosphoglycerate kinase: A79E_0751.

[Further reactions]
- UDP-alpha-D-galactose <=> UDP-alpha-D-galactofuranose (R00505, EC 5.4.99.9). Catalysed by UDP-galactopyranose mutase: A79E_1617.
- D-Tagatose <=> D-Tagatose 6-phosphate. ATP + D-Tagatose <=> ADP + D-Tagatose 6-phosphate (R02927, EC 2.7.1.101). Catalysed by tagatose kinase: A79E_0573.
- D-Tagatose 6-phosphate <=> D-Tagatose 1,6-bisphosphate. D-Tagatose 6-phosphate + ATP <=> D-Tagatose 1,6-bisphosphate + ADP (R03236, EC 2.7.1.11). Catalysed by 6-phosphofructokinase 1: A79E_4965, A79E_4995; 6-phosphofructokinase 2: A79E_2056.
- D-Tagatose 1,6-bisphosphate <=> Glycerone phosphate + D-Glyceraldehyde 3-phosphate (R01069, EC 4.1.2.40). Catalysed by tagatose 1,6-diphosphate aldolase GatY/KbaY: A79E_0570; D-tagatose-1,6-bisphosphate aldolase subunit GatZ/KbaZ: A79E_0566.
- D-Tagatose 6-phosphate <=> D-Tagatose 1,6-bisphosphate. CTP + D-Tagatose 6-phosphate <=> CDP + D-Tagatose 1,6-bisphosphate (R03237, EC 2.7.1.11). Catalysed by 6-phosphofructokinase 1: A79E_4965, A79E_4995; 6-phosphofructokinase 2: A79E_2056.
- D-Tagatose 6-phosphate <=> D-Tagatose 1,6-bisphosphate. UTP + D-Tagatose 6-phosphate <=> UDP + D-Tagatose 1,6-bisphosphate (R03238, EC 2.7.1.11). Catalysed by 6-phosphofructokinase 1: A79E_4965, A79E_4995; 6-phosphofructokinase 2: A79E_2056.
- D-Tagatose 6-phosphate <=> D-Tagatose 1,6-bisphosphate. ITP + D-Tagatose 6-phosphate <=> IDP + D-Tagatose 1,6-bisphosphate (R03239, EC 2.7.1.11). Catalysed by 6-phosphofructokinase 1: A79E_4965, A79E_4995; 6-phosphofructokinase 2: A79E_2056.
- Galactitol => Galactitol 1-phosphate. Galactitol + Protein N(pi)-phospho-L-histidine <=> Galactitol 1-phosphate + Protein histidine (R05570, EC 2.7.1.200). Catalysed by galactitol PTS system EIIA component: A79E_0565; galactitol PTS system EIIB component: A79E_0564; galactitol PTS system EIIC component: A79E_4028, A79E_0563.
- Galactitol 1-phosphate => D-Tagatose 6-phosphate. Galactitol 1-phosphate + NAD+ <=> D-Tagatose 6-phosphate + NADH + H+ (R05571, EC 1.1.1.251). Catalysed by galactitol-1-phosphate 5-dehydrogenase: A79E_0562.
- Lactose => alpha-D-Glucose + D-Galactose. Lactose + H2O <=> alpha-D-Glucose + D-Galactose (R01678, EC 3.2.1.23). Catalysed by beta-galactosidase: A79E_2625.
- alpha-D-Glucose <=> alpha-D-Glucose 6-phosphate. ATP + alpha-D-Glucose <=> ADP + alpha-D-Glucose 6-phosphate (R01786, EC 2.7.1.2). Catalysed by glucokinase: A79E_1363.
- Galactan => D-Galactose. Galactan + H2O <=> D-Galactose + Galactan (R01105, EC 3.2.1.23). Catalysed by beta-galactosidase: A79E_2625; beta-galactosidase: A79E_3850.
- alpha-D-Galactosyl-(1->3)-1D-myo-inositol <=> D-Galactose + myo-Inositol. alpha-D-Galactosyl-(1->3)-1D-myo-inositol + H2O <=> myo-Inositol + D-Galactose (R01194, EC 3.2.1.22). Catalysed by alpha-galactosidase: A79E_4684; alpha-galactosidase: A79E_4984.
- Raffinose => Sucrose. Raffinose + H2O <=> D-Galactose + Sucrose (R01103, EC 3.2.1.22). Catalysed by alpha-galactosidase: A79E_4684; alpha-galactosidase: A79E_4984.
- Sucrose => D-Glucose + D-Fructose. Sucrose + H2O <=> D-Fructose + D-Glucose (R00801, EC 3.2.1.20, 3.2.1.26). Catalysed by alpha-glucosidase: A79E_3388, A79E_3941; beta-fructofuranosidase: A79E_0846, A79E_3744.
- Raffinose => Melibiose. Raffinose + H2O <=> Melibiose + D-Fructose (R02410, EC 3.2.1.26). Catalysed by beta-fructofuranosidase: A79E_0846, A79E_3744.
- Melibiose => D-Galactose + D-Glucose. Melibiose + H2O <=> D-Galactose + D-Glucose (R01101, EC 3.2.1.22). Catalysed by alpha-galactosidase: A79E_4684; alpha-galactosidase: A79E_4984.
- Stachyose => D-Galactose + Raffinose. Stachyose + H2O <=> Raffinose + D-Galactose (R03634, EC 3.2.1.22). Catalysed by alpha-galactosidase: A79E_4684; alpha-galactosidase: A79E_4984.
- Stachyose => D-Gal alpha 1->6D-Gal alpha 1->6D-Glucose. Stachyose + H2O <=> D-Gal alpha 1->6D-Gal alpha 1->6D-Glucose + D-Fructose (R03635, EC 3.2.1.26). Catalysed by beta-fructofuranosidase: A79E_0846, A79E_3744.
- D-Gal alpha 1->6D-Gal alpha 1->6D-Glucose => Melibiose + D-Galactose. D-Gal alpha 1->6D-Gal alpha 1->6D-Glucose + H2O <=> D-Galactose + Melibiose (R05549, EC 3.2.1.22). Catalysed by alpha-galactosidase: A79E_4684; alpha-galactosidase: A79E_4984.
- D-Glucose 1-phosphate <=> UDP-glucose. UTP + D-Glucose 1-phosphate <=> Diphosphate + UDP-glucose (R00289, EC 2.7.7.9). Catalysed by UTP--glucose-1-phosphate uridylyltransferase: A79E_1593, A79E_2034.
- D-Glucose 1-phosphate <=> alpha-D-Glucose 6-phosphate (R00959, EC 5.4.2.2). Catalysed by phosphoglucomutase: A79E_3527.
- 3-beta-D-Galactosyl-sn-glycerol <=> Glycerol + D-Galactose. 3-beta-D-Galactosyl-sn-glycerol + H2O <=> D-Galactose + Glycerol (R01104, EC 3.2.1.22). Catalysed by alpha-galactosidase: A79E_4684; alpha-galactosidase: A79E_4984.
- Epimelibiose <=> D-Mannose + D-Galactose. Epimelibiose + H2O <=> D-Mannose + D-Galactose (R01329, EC 3.2.1.22). Catalysed by alpha-galactosidase: A79E_4684; alpha-galactosidase: A79E_4984.
- Melibiitol <=> D-Sorbitol + D-Galactose. Melibiitol + H2O <=> D-Sorbitol + D-Galactose (R02926, EC 3.2.1.22). Catalysed by alpha-galactosidase: A79E_4684; alpha-galactosidase: A79E_4984.

[Modules complete in this genome]
- Galactonate degradation, De Ley-Doudoroff pathway, galactonate => glycerate-3P (M00552)
- Galactose degradation, Leloir pathway, galactose => alpha-D-glucose-1P (M00632)
- UDP-Gal biosynthesis, Gal => UDP-Gal (M00554)
- UDP-Galf biosynthesis, UDP-Glc => UDP-Galf (M01004)
